One subsystem of AGORA2 Bacillus cereus MSX D12, a genome-scale metabolic model of Bacillus cereus MSX D12, version 2.01: 7 reactions and 21 genes.

1. 2-dehydro-3-deoxy-6-phosphogalactonate aldolase, EC 4.1.2.21
   2-Dehydro-3-deoxy-D-galactonate 6-phosphate ⇌ Glyceraldehyde 3-phosphate + Pyruvate  (cytosol)
   Genes: WP_000532258.1 or WP_000358059.1 or II9_RS00040

2. Galactose-1-Phosphate Uridylyltransferase, EC 2.7.7.10, 2.7.7.64
   D-galactopyranose 1-phosphate + H+ + UTP ⇌ Diphosphate + UDP-D-galactose(2-)  (cytosol)
   Genes: II9_RS26505

3. UDPglucose 4-Epimerase, EC 5.1.3.2
   UDPglucose ⇌ UDP-D-galactose(2-)  (cytosol)
   Genes: II9_RS00705 or II9_RS11675 or II9_RS01650 or II9_RS21500 or II9_RS26170 or WP_000723139.1 or WP_001230823.1 or II9_RS00680 or WP_000996533.1 or WP_000486163.1

4. UTP-Glucose-1-Phosphate Uridylyltransferase, EC 2.7.7.9
   D-Glucose 1-phosphate + H+ + UTP ⇌ Diphosphate + UDPglucose  (cytosol)
   Genes: II9_RS01575 or WP_002163486.1 or WP_000757829.1 or II9_RS03230

5. 3-Ketolactose galactohydrolase
   3-Ketolactose + H2O ⇌ 3-Keto-beta-D-galactose + beta D-glucose  (cytosol)
   Genes: II9_RS26110 or II9_RS26175

6. b-galactosidase, EC 3.2.1.23
   H2O + Lactose → D-Galactose + D-glucose  (cytosol)
   Genes: (II9_RS26175 or II9_RS26110) or (II9_RS26110 or II9_RS26175)

7. 1,4-Lactone hydroxyacylhydrolase
   1,4-Lactone + H2O ⇌ 4-Hydroxyacid + H+  (cytosol)
   Genes: WP_001254065.1

Genes: WP_000532258.1, WP_000358059.1, II9_RS00040, II9_RS26505, II9_RS01575, WP_002163486.1, WP_000757829.1, II9_RS03230, II9_RS26110, II9_RS26175, WP_001254065.1, II9_RS00705, II9_RS11675, II9_RS01650, II9_RS21500, II9_RS26170, WP_000723139.1, WP_001230823.1, II9_RS00680, WP_000996533.1, WP_000486163.1

Subsystem: Galactose metabolism